A KEGG organism pathway
Organism: Bartonella apis (Prokaryotes > Bacteria > Alphaproteobacteria > Bartonella) (part 1 of 2)
Derived from the reference map by orthology, which does not show that the pathway is active here.

Reaction sequence 1
1. D-Fructose 6-phosphate + D-Glyceraldehyde 3-phosphate <=> D-Erythrose 4-phosphate + D-Xylulose 5-phosphate (R01067, EC 2.2.1.1). Catalysed by transketolase: BBC0122_022800.
2. D-Erythrose 4-phosphate + D-Fructose 6-phosphate <=> Sedoheptulose 7-phosphate + D-Glyceraldehyde 3-phosphate. Sedoheptulose 7-phosphate + D-Glyceraldehyde 3-phosphate <=> D-Erythrose 4-phosphate + D-Fructose 6-phosphate (R08575, EC 2.2.1.2). Catalysed by transaldolase: BBC0122_023210.
3. Sedoheptulose 7-phosphate + D-Glyceraldehyde 3-phosphate <=> D-Ribose 5-phosphate + D-Xylulose 5-phosphate (R01641, EC 2.2.1.1). Catalysed by transketolase: BBC0122_022800.
4. D-Xylulose 5-phosphate <=> D-Ribulose 5-phosphate. D-Ribulose 5-phosphate <=> D-Xylulose 5-phosphate (R01529, EC 5.1.3.1). Catalysed by ribulose-phosphate 3-epimerase: BBC0122_012550.
5. D-Ribulose 5-phosphate <=> D-Ribose 5-phosphate. D-Ribose 5-phosphate <=> D-Ribulose 5-phosphate (R01056, EC 5.3.1.6). Catalysed by ribose 5-phosphate isomerase A: BBC0122_010930.

Reaction sequence 2
1. beta-D-Glucose 6-phosphate <=> D-Glucono-1,5-lactone 6-phosphate. beta-D-Glucose 6-phosphate + NADP+ <=> D-Glucono-1,5-lactone 6-phosphate + NADPH + H+ (R02736, EC 1.1.1.363, 1.1.1.49). Catalysed by glucose-6-phosphate 1-dehydrogenase: BBC0122_021420.
2. D-Glucono-1,5-lactone 6-phosphate <=> 6-Phospho-D-gluconate. D-Glucono-1,5-lactone 6-phosphate + H2O <=> 6-Phospho-D-gluconate (R02035, EC 3.1.1.31). Catalysed by 6-phosphogluconolactonase: BBC0122_021410.
3. 6-Phospho-D-gluconate <=> 2-Dehydro-3-deoxy-6-phospho-D-gluconate. 6-Phospho-D-gluconate <=> 2-Dehydro-3-deoxy-6-phospho-D-gluconate + H2O (R02036, EC 4.2.1.12). Catalysed by phosphogluconate dehydratase: BBC0122_021400.
4. 2-Dehydro-3-deoxy-6-phospho-D-gluconate <=> D-Glyceraldehyde 3-phosphate + Pyruvate (R05605, EC 4.1.2.14). Catalysed by 2-dehydro-3-deoxyphosphogluconate aldolase / (4S)-4-hydroxy-2-oxoglutarate aldolase: BBC0122_020800.

Reaction sequence 3
1. Acetyl-CoA <=> Acetyl phosphate. Acetyl-CoA + Orthophosphate <=> CoA + Acetyl phosphate (R00230, EC 2.3.1.8). Catalysed by phosphate acetyltransferase: BBC0122_023280.
2. Acetyl phosphate <=> Acetate. ATP + Acetate <=> ADP + Acetyl phosphate (R00315, EC 2.7.2.1). Catalysed by acetate kinase: BBC0122_023270.

Reaction sequence 4
1. (S)-Malate <=> Pyruvate + CO2. (S)-Malate + NADP+ <=> Pyruvate + CO2 + NADPH + H+ (R00216, EC 1.1.1.40). Catalysed by malate dehydrogenase (oxaloacetate-decarboxylating)(NADP+): BBC0122_002360, BBC0122_010610.
2. Pyruvate <=> Phosphoenolpyruvate. ATP + Pyruvate + Orthophosphate <=> AMP + Phosphoenolpyruvate + Diphosphate (R00206, EC 2.7.9.1). Catalysed by pyruvate, orthophosphate dikinase: BBC0122_007370.

Reaction sequence 5 (genes listed for only part of it)
1. CO2 + D-Ribulose 1,5-bisphosphate <=> 3-Phospho-D-glycerate. Reaction R00024. No gene is listed for this step.
2. 3-Phospho-D-glycerate <=> 3-Phospho-D-glyceroyl phosphate. ATP + 3-Phospho-D-glycerate <=> ADP + 3-Phospho-D-glyceroyl phosphate (R01512, EC 2.7.2.3). Catalysed by phosphoglycerate kinase: BBC0122_022780.
3. 3-Phospho-D-glyceroyl phosphate <=> D-Glyceraldehyde 3-phosphate. D-Glyceraldehyde 3-phosphate + Orthophosphate + NAD+ <=> 3-Phospho-D-glyceroyl phosphate + NADH + H+ (R01061, EC 1.2.1.12). Catalysed by glyceraldehyde 3-phosphate dehydrogenase (phosphorylating): BBC0122_022790.
4. D-Glyceraldehyde 3-phosphate <=> Glycerone phosphate (R01015, EC 5.3.1.1). Catalysed by triosephosphate isomerase (TIM): BBC0122_009200.
5. D-Glyceraldehyde 3-phosphate + Glycerone phosphate <=> D-Fructose 1,6-bisphosphate. D-Fructose 1,6-bisphosphate <=> Glycerone phosphate + D-Glyceraldehyde 3-phosphate (R01068, EC 4.1.2.13). Catalysed by fructose-bisphosphate aldolase, class I: BBC0122_022770.
6. D-Fructose 1,6-bisphosphate <=> D-Fructose 6-phosphate. D-Fructose 1,6-bisphosphate + H2O <=> D-Fructose 6-phosphate + Orthophosphate (R00762, EC 3.1.3.11). Catalysed by fructose-1,6-bisphosphatase II / sedoheptulose-1,7-bisphosphatase: BBC0122_012310.
7. D-Fructose 6-phosphate + D-Glyceraldehyde 3-phosphate <=> D-Erythrose 4-phosphate + D-Xylulose 5-phosphate. Reaction R01067 (BBC0122_022800), as in step 1 of reaction sequence 1.
8. D-Erythrose 4-phosphate + Glycerone phosphate <=> Sedoheptulose 1,7-bisphosphate. Sedoheptulose 1,7-bisphosphate <=> Glycerone phosphate + D-Erythrose 4-phosphate (R01829, EC 4.1.2.13). Catalysed by fructose-bisphosphate aldolase, class I: BBC0122_022770.
9. From the product of step 7: D-Erythrose 4-phosphate + D-Fructose 6-phosphate <=> Sedoheptulose 7-phosphate + D-Glyceraldehyde 3-phosphate. Reaction R08575 (BBC0122_023210), as in step 2 of reaction sequence 1.
10. From the product of step 8: Sedoheptulose 1,7-bisphosphate <=> Sedoheptulose 7-phosphate. Sedoheptulose 1,7-bisphosphate + H2O <=> Sedoheptulose 7-phosphate + Orthophosphate (R01845, EC 3.1.3.11, 3.1.3.37). Catalysed by fructose-1,6-bisphosphatase II / sedoheptulose-1,7-bisphosphatase: BBC0122_012310.
11. Sedoheptulose 7-phosphate + D-Glyceraldehyde 3-phosphate <=> D-Ribose 5-phosphate + D-Xylulose 5-phosphate. Reaction R01641 (BBC0122_022800), as in step 3 of reaction sequence 1.
12. D-Ribose 5-phosphate <=> D-Ribulose 5-phosphate. Reaction R01056 (BBC0122_010930), as in step 5 of reaction sequence 1.
13. From the product of step 11: D-Xylulose 5-phosphate <=> D-Ribulose 5-phosphate. Reaction R01529 (BBC0122_012550), as in step 4 of reaction sequence 1.
14. D-Ribulose 5-phosphate <=> D-Ribulose 1,5-bisphosphate. Reaction R01523. No gene is listed for this step.

Reaction sequence 6 (genes listed for only part of it)
1. beta-D-Glucose 6-phosphate <=> D-Glucono-1,5-lactone 6-phosphate. Reaction R02736 (BBC0122_021420), as in step 1 of reaction sequence 2. Alternatively: beta-D-Glucose 6-phosphate + NAD+ <=> D-Glucono-1,5-lactone 6-phosphate + NADH + H+ (R10907, EC 1.1.1.363). Catalysed by glucose-6-phosphate 1-dehydrogenase: BBC0122_021420.
2. D-Glucono-1,5-lactone 6-phosphate <=> 6-Phospho-D-gluconate. Reaction R02035 (BBC0122_021410), as in step 2 of reaction sequence 2.
3. 6-Phospho-D-gluconate <=> D-Ribulose 5-phosphate. Reaction R01528 or R10221. No gene is listed for this step.
4. D-Ribulose 5-phosphate <=> D-Xylulose 5-phosphate. Reaction R01529 (BBC0122_012550), as in step 4 of reaction sequence 1.
5. From the product of step 3: D-Ribulose 5-phosphate <=> D-Ribose 5-phosphate. Reaction R01056 (BBC0122_010930), as in step 5 of reaction sequence 1.
6. D-Ribose 5-phosphate + D-Xylulose 5-phosphate <=> Sedoheptulose 7-phosphate + D-Glyceraldehyde 3-phosphate. Reaction R01641 (BBC0122_022800), as in step 3 of reaction sequence 1.
7. Sedoheptulose 7-phosphate + D-Glyceraldehyde 3-phosphate <=> D-Erythrose 4-phosphate + D-Fructose 6-phosphate. Reaction R08575 (BBC0122_023210), as in step 2 of reaction sequence 1.
8. D-Erythrose 4-phosphate + D-Xylulose 5-phosphate <=> D-Fructose 6-phosphate + D-Glyceraldehyde 3-phosphate. Reaction R01067 (BBC0122_022800), as in step 1 of reaction sequence 1.
9. D-Fructose 6-phosphate <=> alpha-D-Glucose 6-phosphate. alpha-D-Glucose 6-phosphate <=> D-Fructose 6-phosphate (R13199, EC 5.3.1.9). Catalysed by glucose-6-phosphate isomerase: BBC0122_016950.
10. alpha-D-Glucose 6-phosphate <=> beta-D-Glucose 6-phosphate (R02739, EC 5.3.1.9). Catalysed by glucose-6-phosphate isomerase: BBC0122_016950.

Reaction sequence 7 (genes listed for only part of it)
1. Acetyl-CoA <=> Pyruvate. Reaction R01196 or R10866. No gene is listed for this step.
2. Pyruvate <=> Phosphoenolpyruvate. Reaction R00206 (BBC0122_007370), as in step 2 of reaction sequence 4.
3. Phosphoenolpyruvate <=> Oxaloacetate. Reaction R00345. No gene is listed for this step.
- Alternative to steps 2-3: Pyruvate <=> Oxaloacetate. ATP + Pyruvate + HCO3- <=> ADP + Orthophosphate + Oxaloacetate (R00344, EC 6.4.1.1). Catalysed by pyruvate carboxylase: BBC0122_003940.
4. Oxaloacetate <=> (S)-Malate. (S)-Malate + NAD+ <=> Oxaloacetate + NADH + H+ (R00342, EC 1.1.1.37). Catalysed by malate dehydrogenase: BBC0122_024550.
5. (S)-Malate <=> Fumarate. (S)-Malate <=> Fumarate + H2O (R01082, EC 4.2.1.2). Catalysed by fumarate hydratase, class II: BBC0122_004880.
6. Fumarate <=> Succinate. Quinone + Succinate <=> Hydroquinone + Fumarate (R02164, EC 1.3.5.1). Catalysed by succinate dehydrogenase flavoprotein subunit: BBC0122_023480; succinate dehydrogenase iron-sulfur subunit: BBC0122_023470; succinate dehydrogenase cytochrome b subunit: BBC0122_023500; succinate dehydrogenase membrane anchor subunit: BBC0122_023490.
7. Succinate <=> Succinyl-CoA. ATP + Succinate + CoA <=> ADP + Orthophosphate + Succinyl-CoA (R00405, EC 6.2.1.5). Catalysed by succinyl-CoA synthetase alpha subunit: BBC0122_024530; succinyl-CoA synthetase beta subunit: BBC0122_024540.
8. Succinyl-CoA <=> 2-Oxoglutarate. Reaction R01197. No gene is listed for this step.
9. 2-Oxoglutarate <=> Isocitrate. Isocitrate + NADP+ <=> 2-Oxoglutarate + CO2 + NADPH + H+ (R00267, EC 1.1.1.42). Catalysed by isocitrate dehydrogenase: BBC0122_013400.
10. Isocitrate <=> cis-Aconitate. Isocitrate <=> cis-Aconitate + H2O (R01900, EC 4.2.1.3). Catalysed by aconitate hydratase: BBC0122_002690.
11. cis-Aconitate <=> Citrate. Citrate <=> cis-Aconitate + H2O (R01325, EC 4.2.1.3). Catalysed by aconitate hydratase: BBC0122_002690.
12. Citrate <=> (3S)-Citryl-CoA. Reaction R01322. No gene is listed for this step.
13. (3S)-Citryl-CoA <=> Oxaloacetate + Acetyl-CoA. Reaction R00354. No gene is listed for this step.

Reaction sequence 8 (genes listed for only part of it)
1. Phenylacetic acid <=> Phenylacetyl-CoA. ATP + Phenylacetic acid + CoA <=> AMP + Diphosphate + Phenylacetyl-CoA (R02539, EC 6.2.1.30). Catalysed by phenylacetate-CoA ligase: BBC0122_014830.
2. Phenylacetyl-CoA <=> 2-(1,2-Epoxy-1,2-dihydrophenyl)acetyl-CoA. Phenylacetyl-CoA + Oxygen + NADPH + H+ <=> 2-(1,2-Epoxy-1,2-dihydrophenyl)acetyl-CoA + H2O + NADP+ (R09838, EC 1.14.13.149). Catalysed by ring-1,2-phenylacetyl-CoA epoxidase subunit PaaA: BBC0122_014890, BBC0122_014940; ring-1,2-phenylacetyl-CoA epoxidase subunit PaaB: BBC0122_014900; ring-1,2-phenylacetyl-CoA epoxidase subunit PaaC: BBC0122_014910; ring-1,2-phenylacetyl-CoA epoxidase subunit PaaD: BBC0122_014920; ring-1,2-phenylacetyl-CoA epoxidase subunit PaaE: BBC0122_014930.
3. 2-(1,2-Epoxy-1,2-dihydrophenyl)acetyl-CoA <=> 2-Oxepin-2(3H)-ylideneacetyl-CoA (R09837, EC 5.3.3.18). Catalysed by 2-(1,2-epoxy-1,2-dihydrophenyl)acetyl-CoA isomerase: BBC0122_014850.
4. 2-Oxepin-2(3H)-ylideneacetyl-CoA <=> 3-Oxo-5,6-dehydrosuberyl-CoA semialdehyde. 2-Oxepin-2(3H)-ylideneacetyl-CoA + H2O <=> 3-Oxo-5,6-dehydrosuberyl-CoA semialdehyde (R09836, EC 3.3.2.12). Catalysed by oxepin-CoA hydrolase / 3-oxo-5,6-dehydrosuberyl-CoA semialdehyde dehydrogenase: BBC0122_014870.
5. 3-Oxo-5,6-dehydrosuberyl-CoA semialdehyde <=> 3-Oxo-5,6-dehydrosuberyl-CoA. 3-Oxo-5,6-dehydrosuberyl-CoA semialdehyde + NADP+ + H2O <=> 3-Oxo-5,6-dehydrosuberyl-CoA + NADPH + H+ (R09820, EC 1.2.1.91). Catalysed by oxepin-CoA hydrolase / 3-oxo-5,6-dehydrosuberyl-CoA semialdehyde dehydrogenase: BBC0122_014870.
6. 3-Oxo-5,6-dehydrosuberyl-CoA <=> 5-Carboxy-2-pentenoyl-CoA. 3-Oxo-5,6-dehydrosuberyl-CoA + CoA <=> 5-Carboxy-2-pentenoyl-CoA + Acetyl-CoA (R09839, EC 2.3.1.223). Catalysed by 2-(1,2-epoxy-1,2-dihydrophenyl)acetyl-CoA isomerase: BBC0122_014850.
7. 5-Carboxy-2-pentenoyl-CoA <=> (3S)-3-Hydroxyadipyl-CoA. Reaction R06942. No gene is listed for this step.
8. (3S)-3-Hydroxyadipyl-CoA <=> 3-Oxoadipyl-CoA. (3S)-3-Hydroxyadipyl-CoA + NAD+ <=> 3-Oxoadipyl-CoA + NADH + H+ (R06941, EC 1.1.1.157). Catalysed by 3-hydroxybutyryl-CoA dehydrogenase: BBC0122_000160.
9. 3-Oxoadipyl-CoA <=> Succinyl-CoA. Succinyl-CoA + Acetyl-CoA <=> CoA + 3-Oxoadipyl-CoA (R00829, EC 2.3.1.16, 2.3.1.174). Catalysed by acetyl-CoA acyltransferase: BBC0122_004560; 3-oxoadipyl-CoA thiolase: BBC0122_004210.

Reaction sequence 9 (genes listed for only part of it)
1. Nitrate <=> Nitrite. Nitrite + Acceptor + H2O <=> Nitrate + Reduced acceptor (R00798, EC 1.7.99.-). Catalysed by nitrate reductase / nitrite oxidoreductase, alpha subunit: BBC0122_003620; nitrate reductase / nitrite oxidoreductase, beta subunit: BBC0122_003610; nitrate reductase gamma subunit: BBC0122_003590. Alternatively: Nitrate + Hydroquinone <=> Nitrite + Quinone + H2O (R09497, EC 1.7.5.1). Catalysed by nitrate reductase / nitrite oxidoreductase, alpha subunit: BBC0122_003620; nitrate reductase / nitrite oxidoreductase, beta subunit: BBC0122_003610; nitrate reductase gamma subunit: BBC0122_003590.
2. Nitrite <=> Ammonia. Reaction R00787 or R05712. No gene is listed for this step.

Further reactions
- Acetyl-CoA <=> Malonyl-CoA. ATP + Acetyl-CoA + HCO3- <=> ADP + Orthophosphate + Malonyl-CoA (R00742, EC 6.4.1.2). Catalysed by acetyl-CoA carboxylase, biotin carboxylase subunit: BBC0122_013170; acetyl-CoA carboxylase carboxyl transferase subunit alpha: BBC0122_000390; acetyl-CoA carboxylase carboxyl transferase subunit beta: BBC0122_001950; acetyl-CoA carboxylase biotin carboxyl carrier protein: BBC0122_013160; acetyl-CoA/propionyl-CoA/long-chain acyl-CoA carboxylase, biotin carboxylase, biotin carboxyl carrier protein: BBC0122_020080.
- Propanoyl-CoA <=> (S)-Methylmalonyl-CoA. ATP + Propanoyl-CoA + HCO3- <=> ADP + Orthophosphate + (S)-Methylmalonyl-CoA (R01859, EC 6.4.1.3). Catalysed by acetyl-CoA/propionyl-CoA/long-chain acyl-CoA carboxylase, biotin carboxylase, biotin carboxyl carrier protein: BBC0122_020080.
- (S)-Methylmalonyl-CoA <=> (R)-Methylmalonyl-CoA. (R)-Methylmalonyl-CoA <=> (S)-Methylmalonyl-CoA (R02765, EC 5.1.99.1). Catalysed by methylmalonyl-CoA/ethylmalonyl-CoA epimerase: BBC0122_000590.
- (R)-Methylmalonyl-CoA <=> Succinyl-CoA (R00833, EC 5.4.99.2). Catalysed by methylmalonyl-CoA mutase: BBC0122_007450.
- (S)-3-Hydroxybutanoyl-CoA <=> Acetoacetyl-CoA. (S)-3-Hydroxybutanoyl-CoA + NAD+ <=> Acetoacetyl-CoA + NADH + H+ (R01975, EC 1.1.1.35). Catalysed by 3-hydroxyacyl-CoA dehydrogenase: BBC0122_004570.
- Acetoacetyl-CoA <=> Acetyl-CoA. 2 Acetyl-CoA <=> CoA + Acetoacetyl-CoA (R00238, EC 2.3.1.16, 2.3.1.9). Catalysed by acetyl-CoA C-acetyltransferase: BBC0122_002380, BBC0122_004560.
- 2-Hydroxy-2,4-pentadienoate <=> 4-Hydroxy-2-oxopentanoate. 2-Hydroxy-2,4-pentadienoate + H2O <=> 4-Hydroxy-2-oxopentanoate (R02601, EC 4.2.1.80). Catalysed by 2-keto-4-pentenoate hydratase: BBC0122_020430.
- (2S)-Ethylmalonyl-CoA <=> (2R)-Ethylmalonyl-CoA (R09979, EC 5.1.99.1). Catalysed by methylmalonyl-CoA/ethylmalonyl-CoA epimerase: BBC0122_000590.
- Oxaloacetate + Acetyl-CoA <=> Citrate. Citrate + CoA <=> Acetyl-CoA + H2O + Oxaloacetate (R00351, EC 2.3.3.1). Catalysed by citrate synthase: BBC0122_010880.
- Isocitrate <=> Oxalosuccinate. Isocitrate + NADP+ <=> Oxalosuccinate + NADPH + H+ (R01899, EC 1.1.1.42). Catalysed by isocitrate dehydrogenase: BBC0122_013400.
- Oxalosuccinate <=> 2-Oxoglutarate. Oxalosuccinate <=> 2-Oxoglutarate + CO2 (R00268, EC 1.1.1.42). Catalysed by isocitrate dehydrogenase: BBC0122_013400.
- 2-Oxoglutarate <=> L-Glutamate. L-Glutamate + NADP+ + H2O <=> 2-Oxoglutarate + Ammonia + NADPH + H+ (R00248, EC 1.4.1.13). Catalysed by glutamate synthase (NADPH) large chain: BBC0122_010480; glutamate synthase (NADPH) small chain: BBC0122_010490.
- 5-Aminopentanoate <=> 5-Oxopentanoate. 5-Aminopentanoate + 2-Oxoglutarate <=> 5-Oxopentanoate + L-Glutamate (R02274, EC 2.6.1.48). Catalysed by 4-aminobutyrate aminotransferase / (S)-3-amino-2-methylpropionate transaminase / 5-aminovalerate transaminase: BBC0122_004470.
- 5-Oxopentanoate <=> Glutarate. 5-Oxopentanoate + NAD+ + H2O <=> Glutarate + NADH + H+ (R02401, EC 1.2.1.20). Catalysed by succinate-semialdehyde dehydrogenase / glutarate-semialdehyde dehydrogenase: BBC0122_015920.
- D-Lysine <=> 6-Amino-2-oxohexanoate (R13034). Catalysed by D-lysine oxidase: BBC0122_010040.
- Glycine <=> L-Serine. 5,10-Methylenetetrahydrofolate + Glycine + H2O <=> Tetrahydrofolate + L-Serine (R00945, EC 2.1.2.1). Catalysed by glycine hydroxymethyltransferase: BBC0122_010290.
- Hydroxypyruvate <=> D-Glycerate. D-Glycerate + NAD+ <=> Hydroxypyruvate + NADH + H+ (R01388, EC 1.1.1.26, 1.1.1.81). Catalysed by glyoxylate reductase: BBC0122_000150; glyoxylate/hydroxypyruvate reductase: BBC0122_024280.
- D-Glycerate <=> 2-Phospho-D-glycerate. D-Glycerate + ATP <=> 2-Phospho-D-glycerate + ADP (R08572, EC 2.7.1.165). Catalysed by glycerate 2-kinase: BBC0122_022370.
- 2-Phospho-D-glycerate <=> Phosphoenolpyruvate. 2-Phospho-D-glycerate <=> Phosphoenolpyruvate + H2O (R00658, EC 4.2.1.11). Catalysed by enolase 1/2/3: BBC0122_009250.
- p-Tolualdehyde <=> Toluate. p-Tolualdehyde + NADP+ + H2O <=> Toluate + NADPH + H+ (R05289, EC 1.2.1.28). Catalysed by benzaldehyde dehydrogenase (NAD): BBC0122_014970.
- 2-Methylbenzaldehyde <=> o-Toluate. 2-Methylbenzaldehyde + NADP+ + H2O <=> o-Toluate + NADPH + H+ (R05663, EC 1.2.1.28). Catalysed by benzaldehyde dehydrogenase (NAD): BBC0122_014970.
- 3-Methylbenzaldehyde <=> m-Methylbenzoate. 3-Methylbenzaldehyde + NADP+ + H2O <=> m-Methylbenzoate + NADPH + H+ (R05664, EC 1.2.1.28). Catalysed by benzaldehyde dehydrogenase (NAD): BBC0122_014970.
- Acetate <=> Acetyl-CoA. ATP + Acetate + CoA <=> AMP + Diphosphate + Acetyl-CoA (R00235, EC 6.2.1.1). Catalysed by acetyl-CoA synthetase: BBC0122_023260.
- Formate + Tetrahydrofolate <=> 10-Formyltetrahydrofolate. Tetrahydrofolate + Formate + ATP <=> ADP + Orthophosphate + 10-Formyltetrahydrofolate (R00943, EC 6.3.4.3). Catalysed by formate--tetrahydrofolate ligase: BBC0122_016900.
- 10-Formyltetrahydrofolate <=> 5,10-Methenyltetrahydrofolate. 5,10-Methenyltetrahydrofolate + H2O <=> 10-Formyltetrahydrofolate + H+ (R01655, EC 3.5.4.9). Catalysed by methylenetetrahydrofolate dehydrogenase (NADP+) / methenyltetrahydrofolate cyclohydrolase: BBC0122_021390.
- 5,10-Methenyltetrahydrofolate <=> 5,10-Methylenetetrahydrofolate. 5,10-Methylenetetrahydrofolate + NADP+ <=> 5,10-Methenyltetrahydrofolate + NADPH (R01220, EC 1.5.1.5). Catalysed by methylenetetrahydrofolate dehydrogenase (NADP+) / methenyltetrahydrofolate cyclohydrolase: BBC0122_021390.
- 5,10-Methylenetetrahydrofolate <=> 5-Methyltetrahydrofolate. 5-Methyltetrahydrofolate + NAD+ <=> 5,10-Methylenetetrahydrofolate + NADH + H+ (R07168, EC 1.5.1.54). Catalysed by methylenetetrahydrofolate reductase (NADH): BBC0122_015540.
- (2R)-3-Sulfolactate <=> 3-Sulfopyruvate. (2R)-3-Sulfolactate + NAD+ <=> 3-Sulfopyruvate + NADH + H+ (R07136, EC 1.1.1.37). Catalysed by malate dehydrogenase: BBC0122_024550.
- L-Aspartate <=> 4-Phospho-L-aspartate. ATP + L-Aspartate <=> ADP + 4-Phospho-L-aspartate (R00480, EC 2.7.2.4). Catalysed by aspartate kinase: BBC0122_006270.
- 4-Phospho-L-aspartate <=> L-Aspartate 4-semialdehyde. L-Aspartate 4-semialdehyde + Orthophosphate + NADP+ <=> 4-Phospho-L-aspartate + NADPH + H+ (R02291, EC 1.2.1.11). Catalysed by aspartate-semialdehyde dehydrogenase: BBC0122_020990.
- 3-Oxopropanoate <=> Acetyl-CoA. 3-Oxopropanoate + CoA + NAD+ <=> Acetyl-CoA + CO2 + NADH + H+ (R00705, EC 1.2.1.18, 1.2.1.27). Catalysed by malonate-semialdehyde dehydrogenase (acetylating) / methylmalonate-semialdehyde dehydrogenase: BBC0122_003920.
- 3-Oxopropanoate <=> Acetyl-CoA. 3-Oxopropanoate + CoA + NADP+ <=> Acetyl-CoA + CO2 + NADPH + H+ (R00706, EC 1.2.1.18). Catalysed by malonate-semialdehyde dehydrogenase (acetylating) / methylmalonate-semialdehyde dehydrogenase: BBC0122_003920.
- D-Fructose 6-phosphate <=> D-Fructose 1,6-bisphosphate. ATP + D-Fructose 6-phosphate <=> ADP + D-Fructose 1,6-bisphosphate (R00756, EC 2.7.1.11). Catalysed by 6-phosphofructokinase 2: BBC0122_011890.
- Oxaloacetate <=> Phosphoenolpyruvate. ATP + Oxaloacetate <=> ADP + Phosphoenolpyruvate + CO2 (R00341, EC 4.1.1.49). Catalysed by phosphoenolpyruvate carboxykinase (ATP): BBC0122_001540.
- 2-Oxo-2,3-dihydrofuran-5-acetate <=> 3-Oxoadipate. 2-Oxo-2,3-dihydrofuran-5-acetate + H2O <=> 3-Oxoadipate (R02991, EC 3.1.1.24). Catalysed by 3-oxoadipate enol-lactonase: BBC0122_014420.
- Benzaldehyde <=> Benzoate. Benzaldehyde + NAD+ + H2O <=> Benzoate + NADH + H+ (R01419, EC 1.2.1.28). Catalysed by benzaldehyde dehydrogenase (NAD): BBC0122_014970.
- (Z)-But-2-ene-1,2,3-tricarboxylate <=> (2S,3R)-3-Hydroxybutane-1,2,3-tricarboxylate. (2S,3R)-3-Hydroxybutane-1,2,3-tricarboxylate <=> (Z)-But-2-ene-1,2,3-tricarboxylate + H2O (R04425, EC 4.2.1.99). Catalysed by aconitate hydratase A / 2-methylisocitrate dehydratase: BBC0122_002690.
- Acetaldehyde <=> Acetate. Acetaldehyde + NAD+ + H2O <=> Acetate + NADH + H+ (R00710, EC 1.2.1.3). Catalysed by aldehyde dehydrogenase (NAD+): BBC0122_021570; alcohol / (R,R)-butanediol / aldehyde dehydrogenase: BBC0122_005930.
- Acetate <=> Acetyl-CoA. ATP + Acetate + CoA <=> ADP + Acetyl-CoA + Orthophosphate (R00229, EC 6.2.1.13). Catalysed by acetate---CoA ligase (ADP-forming): BBC0122_015000.
- Glycolaldehyde <=> Glycolate. Glycolaldehyde + NAD+ + H2O <=> Glycolate + NADH + H+ (R01333, EC 1.2.1.21). Catalysed by lactaldehyde dehydrogenase / glycolaldehyde dehydrogenase: BBC0122_005920.
- Glycolate <=> Glyoxylate. Glycolate + NADP+ <=> Glyoxylate + NADPH + H+ (R00465, EC 1.1.1.79). Catalysed by glyoxylate/hydroxypyruvate reductase: BBC0122_024280.
- Glycolate <=> Glyoxylate. Glycolate + NAD+ <=> Glyoxylate + NADH + H+ (R00717, EC 1.1.1.26). Catalysed by glyoxylate reductase: BBC0122_000150.
- Succinate <=> Succinyl-CoA. Succinyl-CoA + Acetate <=> Acetyl-CoA + Succinate (R10343, EC 2.8.3.18). Catalysed by succinyl-CoA:acetate CoA-transferase: BBC0122_018120.
- Pyruvate <=> Phosphoenolpyruvate. ATP + Pyruvate <=> ADP + Phosphoenolpyruvate (R00200, EC 2.7.1.40). Catalysed by pyruvate kinase: BBC0122_022830.
- Pyruvate <=> Acetyl-CoA. Pyruvate + CoA + NAD+ <=> Acetyl-CoA + CO2 + NADH + H+ (R00209, EC 1.2.1.104). Catalysed by pyruvate dehydrogenase E1 component subunit alpha: BBC0122_009280; pyruvate dehydrogenase E1 component subunit beta: BBC0122_009290; dihydrolipoyl dehydrogenase: BBC0122_009320, BBC0122_024480; pyruvate dehydrogenase E2 component (dihydrolipoyllysine-residue acetyltransferase): BBC0122_009300.

The pathway described above: Microbial metabolism in diverse environments - Bartonella apis
KEGG pathway bapi01120
Class: Pathway map
